Phenylalanine metabolism in Campylobacter lari (strain RM2100 / D67 / ATCC BAA-1060)
Subsystem of Path2Models BMID000000141188, a genome-scale metabolic model of Campylobacter lari (strain RM2100 / D67 / ATCC BAA-1060). It holds 6 reactions and 5 genes.
The model assigns no subsystems; reactions are grouped by the KEGG pathway of their KEGG reaction, so a group may be only a fragment of its pathway. Arrows are two-way because the pipeline did not curate directions.

1. L-Phenylalanine:2-oxoglutarate aminotransferase, EC 2.6.1.1, 2.6.1.24, 2.6.1.42, 2.6.1.5, 2.6.1.57, 2.6.1.58, 2.6.1.60, 2.6.1.7, 2.6.1.9
   2-oxoglutarate + L-phenylalanine <=> keto-phenylpyruvate + L-glutamate  (intracellular)
   Genes: Cla_1359 or Cla_0583 or MetaCyc_GH7X_582_MONOMER or MetaCyc_GH7X_1413_MONOMER

2. D-Phenylalanine:2-oxoglutarate aminotransferase, EC 2.6.1.21
   2-oxoglutarate + D-phenylalanine zwitterion <=> keto-phenylpyruvate + D-glutamate  (intracellular)
   Genes: Cla_1171

3. L-phenylalanine:NAD+ oxidoreductase (deaminating), EC 1.4.1.20, 1.4.1.9
   H2O + NAD(+) + L-phenylalanine <=> H(+) + NADH(2-) + NH4(+) + keto-phenylpyruvate  (intracellular)
   Genes: Cla_0583 or Cla_1359

4. acetaldehyde:NAD+ oxidoreductase (CoA-acetylating), EC 1.2.1.10
   H(+) + NADH(2-) + acetyl-CoA(4-) <=> CoA + acetaldehyde + NAD(+)  (intracellular)

5. L-Phenylalanine:oxygen oxidoreductase (deaminating), EC 1.4.3.2
   H2O + dioxygen + L-phenylalanine <=> NH4(+) + keto-phenylpyruvate + hydrogen peroxide  (intracellular)
   Genes: Cla_0583 or Cla_1359

6. L-phenylalanine:pyruvate aminotransferase, EC 2.6.1.58
   pyruvate + L-phenylalanine <=> keto-phenylpyruvate + L-alanine zwitterion  (intracellular)
   Genes: Cla_0583 or Cla_1359

Genes: Cla_1359, Cla_0583, MetaCyc_GH7X_582_MONOMER, MetaCyc_GH7X_1413_MONOMER, Cla_1171